851.301 (emmamglass/PATHGENN): Drug metabolism - other enzymes
Organism: Fusobacterium nucleatum
5 reactions and 4 genes.
The model file names no subsystems; reactions are grouped by the subsystem or pathway that their identifiers have in BiGG, VMH, KEGG or MetaCyc, so a group may be only a fragment of its pathway.
Gene identifiers with a prefix, such as fhw:RN87_10200, appear to be sequence matches in KEGG and can belong to other species.

1. 6-Methylthiopurine 5'-Monophosphate Ribonucleotide:Diphosphate Phospho-D-Ribosyltransferase, EC 2.4.2.8
   6-Methylmercaptopurine + PRPP <-> 6-Methylthioinosine-5'-monophosphate + PPi + H+  (cytosol)
   Genes: fhw:RN87_10200

2. 6-Thioinosine 5'-Monophosphate:Diphosphate Phospho-D-Ribosyltransferase, EC 2.4.2.8
   Mercaptopurine + PRPP <-> 6-Thioinosine 5'-monophosphate + PPi + H+  (cytosol)
   Genes: fhw:RN87_10200

3. 6-thioinosine 5'-monophosphate:NAD+ oxidoreductase, EC 1.1.1.205
   H2O + NAD + 6-Thioinosine 5'-monophosphate <-> 6-Thioxanthine 5'-monophosphate + NADH + H+  (cytosol)
   Genes: fnu:FN1231

4. 6-Thioxanthine 5'-Monophosphate:L-Glutamine Amido-Ligase (Amp-Forming), EC 6.3.5.2
   L-Glutamine + 6-Thioxanthine 5'-monophosphate + H2O + ATP <-> 6-Thioguanosine monophosphate + PPi + AMP + L-Glutamate + 3 H+  (cytosol)
   Genes: lsz:JCM16776_0247 or fhw:RN87_04575

5. 6-Thioguanosine Monophosphate:Diphosphate Phospho-D-Ribosyltransferase, EC 2.4.2.8
   Thioguanine + PRPP <-> PPi + H+ + 6-Thioguanosine monophosphate  (cytosol)
   Genes: fhw:RN87_10200